AA3 (Toepfer-Lab/C7-maize-syncom): Transport of unknown mechanism
Organism: an organism or community that the file does not name
4 reactions.
The model file names no subsystems; reactions are grouped by the subsystem or pathway that their identifiers have in BiGG, VMH, KEGG or MetaCyc, so a group may be only a fragment of its pathway.

1. 4 Aminobenzoate mitochondrial transport via diffusion (4ABZt)
   4-Aminobenzoate [cytosol] ⇌ 4-Aminobenzoate [extracellular space]
   MetaNetX MNXR94995

2. Release of biotin across the basolatral membrane (BTNTe)
   Biotin [cytosol] ⇌ Biotin [extracellular space]
   Rhea 28458, 28459; MetaNetX MNXR96333

3. DHPt
   4,5-dihydroxy-2,3-pentanedione [cytosol] → 4,5-dihydroxy-2,3-pentanedione [extracellular space]

4. Succinate transport via diffusion (SUCCt)
   Succinate [extracellular space] ⇌ Succinate [cytosol]
   MetaNetX MNXR104619